Tyrosine metabolism in Enterococcus faecium E1623
Subsystem of AGORA2 Enterococcus faecium E1623, a genome-scale metabolic model of Enterococcus faecium E1623, version 2.01. It holds 5 reactions and 9 genes.

1. 3-Hydroxy-L-Tyrosine Carboxy-Lyase (3HLYTCL), EC 4.1.1.28
   L-dopa + H+ -> CO2 + Dopamine  (cytosol)
   Genes: 1138906.3.1138.peg or 1138906.3.1202.peg

2. prephenate dehydrogenase (PPND), EC 1.3.1.12
   NAD+ + Prephenate -> 3-(4-hydroxyphenyl)pyruvate + CO2 + NADH  (cytosol)
   Genes: 1138906.3.579_15.peg

3. Tyrosine Transaminase (TYRTA), EC 2.6.1.1, 2.6.1.5, 2.6.1.57, 2.6.1.9
   2-Oxoglutarate + L-tyrosine <-> 3-(4-hydroxyphenyl)pyruvate + L-glutamate  (cytosol)
   Genes: 1138906.3.153_21.peg or 1138906.3.1669_21.peg or 1138906.3.2612_18.peg or 1138906.3.2685_21.peg or 1138906.3.293_21.peg

4. PrephenateNADP+ oxidoreductase(decarboxylating) (PPND2), EC 1.3.1.13
   NADP+ + Prephenate -> 3-(4-hydroxyphenyl)pyruvate + CO2 + NADPH  (cytosol)
   Genes: OIO_RS08995

5. L-Tyrosine Carboxy-Lyase (TYRCBOX), EC 4.1.1.25, 4.1.1.28
   H+ + L-tyrosine -> CO2 + Tyramine  (cytosol)
   Genes: 1138906.3.1138.peg or 1138906.3.1202.peg

Genes: 1138906.3.1138.peg, 1138906.3.1202.peg, 1138906.3.579_15.peg, OIO_RS08995, 1138906.3.153_21.peg, 1138906.3.1669_21.peg, 1138906.3.2612_18.peg, 1138906.3.2685_21.peg, 1138906.3.293_21.peg